A KEGG organism pathway
Organism: Janthinobacterium sp. 1_2014MBL_MicDiv (Prokaryotes > Bacteria > Betaproteobacteria > Janthinobacterium)
The steps and any description are KEGG's general ones. This genome's genes are matched to them by orthology.

[Reactions]
  epsilon-Caprolactone => 6-Hydroxyhexanoic acid. epsilon-Caprolactone + H2O <=> 6-Hydroxyhexanoic acid (R03751, EC 3.1.1.17). Catalysed by gluconolactonase: YQ44_20330.
  Adipyl-CoA => 5-Carboxy-2-pentenoyl-CoA. Adipyl-CoA + FAD <=> 5-Carboxy-2-pentenoyl-CoA + FADH2 (R06943, EC 1.3.99.-). Catalysed by acyl-CoA dehydrogenase: YQ44_16090.

The pathway described above: Caprolactam degradation - Janthinobacterium sp. 1_2014MBL_MicDiv
KEGG pathway jaz00930
Class: Metabolism > Xenobiotics biodegradation and metabolism
